Propanoate metabolism in an organism or community that the file does not name
Subsystem of Tepidimicrobiaceae_MAG_08_testmultiplegenomes (TheMEMOLab/SalmonMicrobialGenomeAtlas_SMGA), a genome-scale metabolic model of an organism or community that the file does not name. It holds 3 reactions and 3 genes.

1. Methylmalonyl-CoA mutase
   Succinyl-CoA <=> (R)-methylmalonyl-CoA(5-)  (cytosol)
   Genes: Tepidimicrobiaceae_MAG_08__testmultiplegenomes.RAST.CDS.96

2. methylmalonyl-CoA epimerase, EC 5.1.99.1
   (R)-methylmalonyl-CoA(5-) <=> (S)-methylmalonyl-CoA(5-)  (cytosol)
   Genes: Tepidimicrobiaceae_MAG_08__testmultiplegenomes.RAST.CDS.93

3. Propionyl-CoA carboxylase, EC 6.4.1.3
   ATP + Bicarbonate + Propanoyl-CoA => ADP + H+ + (S)-methylmalonyl-CoA(5-) + phosphate  (cytosol)
   Genes: Tepidimicrobiaceae_MAG_08__testmultiplegenomes.RAST.CDS.92